Cardiolipin Biosynthesis CL(16:1(9Z)/18:0/18:0/20:0) (SMP0098762, PW099785)

Organism: Drosophila melanogaster
Category: Metabolic

Summary:
Cardiolipin (CL) is an important component of the inner mitochondrial membrane where it constitutes about 20% of the total lipid composition. It is essential for the optimal function of numerous enzymes that are involved in mitochondrial energy metabolism (Wikipedia). Cardiolipin biosynthesis occurs mainly in the mitochondria, but there also exists an alternative synthesis route for CDP-diacylglycerol that takes place in the endoplasmic reticulum. This second route may supplement this pathway. All membrane-localized enzymes are coloured dark green in the image. First, dihydroxyacetone phosphate (or glycerone phosphate) from glycolysis is used by the cytosolic enzyme glycerol-3-phosphate dehydrogenase [NAD(+)] to synthesize sn-glycerol 3-phosphate. Second, the mitochondrial outer membrane enzyme glycerol-3-phosphate acyltransferase esterifies an acyl-group to the sn-1 position of sn-glycerol 3-phosphate to form 1-acyl-sn-glycerol 3-phosphate (lysophosphatidic acid or LPA). Third, the enzyme 1-acyl-sn-glycerol-3-phosphate acyltransferase converts LPA into phosphatidic acid (PA or 1,2-diacyl-sn-glycerol 3-phosphate) by esterifying an acyl-group to the sn-2 position of the glycerol backbone. PA is then transferred to the inner mitochondrial membrane to continue cardiolipin synthesis. Fourth, magnesium-dependent phosphatidate cytidylyltransferase catalyzes the conversion of PA into CDP-diacylglycerol. Fifth, CDP-diacylglycerol--glycerol-3-phosphate 3-phosphatidyltransferase synthesizes phosphatidylglycerophosphate (PGP). Sixth, phosphatidylglycerophosphatase and protein-tyrosine phosphatase dephosphorylates PGP to form phosphatidylglycerol (PG). Last, cardiolipin synthase catalyzes the synthesis of cardiolipin by transferring a phosphatidyl group from a second CDP-diacylglycerol to PG. It requires a divalent metal cation cofactor.

Steps:
1. NADH + Dihydroxyacetone phosphate + Hydrogen Ion => NAD + Glycerol 3-phosphate; enzyme: Glycerol-3-phosphate dehydrogenase [NAD(+)], cytoplasmic (Gpdh)
2. Palmitoleyl-CoA + Glycerol 3-phosphate => Coenzyme A + LPA(16:1(9Z)/0:0); enzyme: BcDNA.GH07066 (mino)
3. Stearoyl-CoA + LPA(16:1(9Z)/0:0) => Coenzyme A + PA(16:1(9Z)/18:0); enzyme: 1-acyl-sn-glycerol-3-phosphate acyltransferase (Agpat1)
4. Transport: PA(16:1(9Z)/18:0) [Mitochondrial Outer Membrane] => PA(16:1(9Z)/18:0) [Mitochondrial Inner Membrane]
5. PA(16:1(9Z)/18:0) + Cytidine triphosphate => Pyrophosphate + CDP-DG(16:1(9Z)/18:0); enzyme: Phosphatidate cytidylyltransferase (CdsA-RA); EC 2.7.7.41
6. CDP-DG(16:1(9Z)/18:0) + Glycerol 3-phosphate => PGP(16:1(9Z)/18:0) + Cytidine monophosphate; enzyme: CDP-diacylglycerol--glycerol-3-phosphate 3-phosphatidyltransferase (PL D); EC 2.7.8.5
7. PGP(16:1(9Z)/18:0) + Water => PG(16:1(9Z)/18:0) + Phosphate; enzyme: Phosphatidylglycerophosphatase and protein-tyrosine phosphatase 1 (PTPMT1)
8. PG(16:1(9Z)/18:0) + CDP-DG(18:0/20:0) => Cytidine monophosphate + CL(16:1(9Z)/18:0/18:0/20:0); enzyme: Probable cardiolipin synthase (CMP-forming) (CLS)

Linked pathways:
Glycolysis via Dihydroxyacetone phosphate

Proteins:
Phosphatidate cytidylyltransferase (CdsA-RA, B6IDT4); BcDNA.GH07066 (mino, Q9Y137); 1-acyl-sn-glycerol-3-phosphate acyltransferase (Agpat1, Q9VYJ4); Glycerol-3-phosphate dehydrogenase [NAD(+)], cytoplasmic (Gpdh, Q9VML0); CDP-diacylglycerol--glycerol-3-phosphate 3-phosphatidyltransferase (PL D, Q9VE36); Phosphatidylglycerophosphatase and protein-tyrosine phosphatase 1 (PTPMT1, Q9VCI6); Probable cardiolipin synthase (CMP-forming) (CLS, Q9VBN4)

Metabolites:
CDP-DG(16:1(9Z)/18:0); CDP-DG(18:0/20:0); CL(16:1(9Z)/18:0/18:0/20:0); Coenzyme A; Cytidine monophosphate; Cytidine triphosphate; Dihydroxyacetone phosphate; Glycerol 3-phosphate; Hydrogen Ion; LPA(16:1(9Z)/0:0); NAD; NADH; PA(16:1(9Z)/18:0); PG(16:1(9Z)/18:0); PGP(16:1(9Z)/18:0); Palmitoleyl-CoA; Phosphate; Pyrophosphate; Stearoyl-CoA; Water